Leifsonia_xyli_subsp._xyli_str._CTCB07_SEED_model (yw595/SEED): Glycerolipid and Glycerophospholipid Metabolism in Bacteria
Organism: Leifsonia xyli subsp. xyli str. CTCB07
3 reactions and 4 genes.

1. Glycerol:NAD+ oxidoreductase, EC 1.1.1.2
   NAD + Glycerol ⇌ NADH + H+ + D-Glyceraldehyde  (cytosol)
   Genes: (peg.1229) or (peg.1820)

2. D-Glyceraldehyde:NAD+ oxidoreductase, EC 1.2.1.3
   H2O + NAD + D-Glyceraldehyde ⇌ NADH + 2 H+ + Glycerate  (cytosol)
   Genes: peg.1819

3. ATP:(R)-glycerate 3-phosphotransferase, EC 2.7.1.31
   ATP + Glycerate ⇌ ADP + 3-Phosphoglycerate  (cytosol)
   Genes: peg.82

Genes: peg.82, peg.1819, peg.1229, peg.1820